Galagan2015 (erolkavvas/iEK1011_materials): Purine metabolism
Organism: Mycobacterium tuberculosis H37Rv
45 reactions and 25 genes.

reaction | equation | compartment | EC | gene rule | PMID
R313: amidophosphoribosyltransferase | PRPP + GLN => GLU + PPi + PRAM | cytoplasm | - | purF | -
R314: phosphoribosylamine-glycine ligase | GLY + ATP + PRAM => PI + GAR + ADP | cytoplasm | - | purD | -
R315: phosphoribosylglycinamide formyltransferase | FTHF + GAR => FGAR + THF | cytoplasm | - | purN | -
R316: phosphoribosylformylglycinamidine synthase, purL | GLN + FGAR + ATP => GLU + FGAM + PI + ADP | cytoplasm | - | purL | -
R317: phosphoribosylformylglycinamidine cyclo-ligase | FGAM + ATP => PI + AIR + ADP | cytoplasm | - | purM | -
R318: phosphoribosylaminoimidazole carboxylase | ATP + AIR + HCO3 => CAIR + PI + ADP | cytoplasm | - | purK | -
R319: phosphoribosylaminoimidazolesuccinocarboxamide synthase, purC | CAIR + ATP + ASP => SAICAR + PI + ADP | cytoplasm | - | purC | -
R320: adenylosuccinate lyase | SAICAR <=> AICAR + FUM | cytoplasm | - | purB | -
R321: phosphoribosylaminoimidazolecarboxamide formyltransferase | AICAR + FTHF <=> PRFICA + THF | cytoplasm | - | purH | -
R322: phosphoribosylaminoimidazolecarboxamide formyltransferase | PRFICA <=> IMP | cytoplasm | - | purH | -
R349: adenylosuccinate synthase | ASP + GTP + IMP => PI + ASUC + GDP | cytoplasm | - | purA | -
R350: adenylosuccinate lyase | ASUC <=> FUM + AMP | cytoplasm | - | purB | -
R355: IMP dehydrogenase guaB1, guaB2, guaB3 | IMP + NAD => NADH + XMP | cytoplasm | - | guaB2 and guaB3 and guaB1 | -
R356: GMP synthase | GLN + ATP + XMP => GLU + PPi + AMP + GMP | cytoplasm | - | guaA | -
R328: guanylate kinase | dATP + GMP <=> dADP + GDP | cytoplasm | - | gmk | -
R354: nucleoside-diphosphate kinase | ATP + dADP <=> dATP + ADP | cytoplasm | - | ndkA | -
R357: guanylate kinase | ATP + GMP <=> ADP + GDP | cytoplasm | - | gmk | -
R323: adenylate cyclase | ATP => cAMP + PPi | cytoplasm | - | cya | -
R325: 3',5'-cyclic-nucleotide phosphodiesterase | cAMP => AMP | cytoplasm | - | - | -
R324: Probable Adenylate-or Guanylate cyclase | GTP => PPi + cGMP | cytoplasm | - | Rv2435c | -
R326: 3',5'-cyclic-nucleotide phosphodiesterase | cGMP => GMP | cytoplasm | - | - | -
R329: nucleoside-diphosphate kinase | ATP + dUDP <=> ADP + dUTP | cytoplasm | - | ndkA | -
R334: Hypoxanthine-guanine phosphoribosyltransferase | GN + PRPP => PPi + GMP | cytoplasm | - | hpt | -
R338: purine-nucleoside phosphorylase | DA + PI <=> DR1P + AD | cytoplasm | - | deoD | -
R333: adenine phosphoribosyltransferase | PRPP + AD => PPi + AMP | cytoplasm | - | apt | -
R340: purine-nucleoside phosphorylase | R1P + AD <=> PI + ADN | cytoplasm | - | deoD | -
R344: adenosine deaminase | ADN => INS + NH3 | cytoplasm | - | add | -
R339: purine-nucleoside phosphorylase | HYXN + R1P <=> INS + PI | cytoplasm | - | deoD | -
R337: purine-nucleoside phosphorylase | PI + DIN <=> DR1P + HYXN | cytoplasm | - | deoD | -
R338b: phosphoglucomutase | DR1P <=> R5P | cytoplasm | - | pgmA | -
R335: Hypoxanthine-guanine phosphoribosyltransferase | PRPP + HYXN => IMP + PPi | cytoplasm | - | hpt | -
R341: purine-nucleoside phosphorylase | GN + R1P <=> PI + GSN | cytoplasm | - | deoD | -
R345: adenosine deaminase | DA => NH3 + DIN | cytoplasm | - | add | -
R347: GTP diphosphokinase | ATP + GTP => ppGpp + AMP | cytoplasm | - | relA | -
R348: guanosine-3',5'-bis(diphosphate) 3'-diphosphatase | ppGpp => PPi + GDP | cytoplasm | - | relA | -
R351: adenylate kinase | ATP + AMP <=> 2 ADP | cytoplasm | - | adk | -
R358: nucleoside-diphosphate kinase | ATP + GDP <=> GTP + ADP | cytoplasm | - | ndkA | -
R371: purine-nucleoside phosphorylase | NAC + R1P => NACD + PI | cytoplasm | - | deoD | -
R372: purine-nucleoside phosphorylase | NAM + R1P => PI + NAMD | cytoplasm | - | deoD | -
R327: guanylate kinase | ATP + dGMP <=> dGDP + ADP | cytoplasm | - | gmk | -
R361: nucleoside-diphosphate kinase | ATP + dGDP <=> dGTP + ADP | cytoplasm | - | ndkA | -
R346: dGTP pyrophosphohydrolase mutT | dGTP => dGMP + PPi | cytoplasm | - | - | -
R336: Xanthine phosphoribosyltransferase | PRPP + XAN => XMP + PPi | cytoplasm | - | - | -
R342: purine-nucleoside phosphorylase | XAN + R1P <=> XTSINE + PI | cytoplasm | - | deoD | -
R343: ribonucleoside hydrolase | XTSINE => RIB + XAN | cytoplasm | - | - | -

Genes: purF, purD, purN, purL, purM, purK, purC, purB, purH, cya, Rv2435c, gmk, ndkA, apt, hpt, deoD, pgmA, add, relA, purA, adk, guaB2, guaB3, guaB1, guaA